# Cardiolipin Biosynthesis CL(i-12:0/i-14:0/a-25:0/i-19:0) (SMP0051812, PW052720)

Organism: Homo sapiens
Category: Disease

## Description
Cardiolipin (CL) is an important component of the inner mitochondrial membrane where it constitutes about 20% of the total lipid composition. It is essential for the optimal function of numerous enzymes that are involved in mitochondrial energy metabolism. (Wikipedia) Cardiolipin biosynthesis occurs mainly in the mitochondria, but there also exists an alternative synthesis route for CDP-diacylglycerol that takes place in the endoplasmic reticulum. This second route may supplement this pathway. All membrane-localized enzymes are coloured dark green in the image. First, dihydroxyacetone phosphate (or glycerone phosphate) from glycolysis is used by the cytosolic enzyme glycerol-3-phosphate dehydrogenase [NAD(+)] to synthesize sn-glycerol 3-phosphate. Second, the mitochondrial outer membrane enzyme glycerol-3-phosphate acyltransferase esterifies an acyl-group to the sn-1 position of sn-glycerol 3-phosphate to form 1-acyl-sn-glycerol 3-phosphate (lysophosphatidic acid or LPA). Third, the enzyme 1-acyl-sn-glycerol-3-phosphate acyltransferase converts LPA into phosphatidic acid (PA or 1,2-diacyl-sn-glycerol 3-phosphate) by esterifying an acyl-group to the sn-2 position of the glycerol backbone. PA is then transferred to the inner mitochondrial membrane to continue cardiolipin synthesis. Fourth, magnesium-dependent phosphatidate cytidylyltransferase catalyzes the conversion of PA into CDP-diacylglycerol. Fifth, CDP-diacylglycerol--glycerol-3-phosphate 3-phosphatidyltransferase synthesizes phosphatidylglycerophosphate (PGP). Sixth, phosphatidylglycerophosphatase and protein-tyrosine phosphatase dephosphorylates PGP to form phosphatidylglycerol (PG). Last, cardiolipin synthase catalyzes the synthesis of cardiolipin by transferring a phosphatidyl group from a second CDP-diacylglycerol to PG. It requires a divalent metal cation cofactor. Newly synthesized cardiolipins undergo remodeling, a process carried out by the enzyme tafazzin. A mutated tafazzin gene disrupts this post-synthetic remodeling and causes Barth syndrome (BTHS), an X-linked human disease (PMID: 16973164). BTHS patients seem to lack acyl specificity and consequently, many potential cardiolipin species can exist (PMID: 16226238).

## Proteins
Phosphatidate cytidylyltransferase 2 (CDS2, O95674); Cardiolipin synthase (CRLS1, Q9UJA2); CDP-diacylglycerol--glycerol-3-phosphate 3-phosphatidyltransferase, mitochondrial (PGS1, Q32NB8); Glycerol-3-phosphate acyltransferase 1, mitochondrial (GPAM, Q9HCL2); Glycerol-3-phosphate dehydrogenase [NAD(+)], cytoplasmic (GPD1, P21695); Phosphatidylglycerophosphatase and protein-tyrosine phosphatase 1 (PTPMT1, Q8WUK0); 1-acyl-sn-glycerol-3-phosphate acyltransferase epsilon (AGPAT5, Q9NUQ2)

## Metabolites
CDP-DG(a-25:0/i-19:0); CDP-DG(i-12:0/i-14:0); CL(i-12:0/i-14:0/a-25:0/i-19:0); Coenzyme A; Cytidine monophosphate; Cytidine triphosphate; Dihydroxyacetone phosphate; Glycerol 3-phosphate; Hydrogen Ion; Isododecanoyl-CoA; Isotetradecanoyl-CoA; LPA(i-12:0/0:0); NAD; NADH; PA(i-12:0/i-14:0); PG(i-12:0/i-14:0); PGP(i-12:0/i-14:0); Phosphate; Pyrophosphate; Water

## Steps
1. NADH + Dihydroxyacetone phosphate + Hydrogen Ion => NAD + Glycerol 3-phosphate; catalysed by Glycerol-3-phosphate dehydrogenase [NAD(+)], cytoplasmic (GPD1)
2. Isododecanoyl-CoA + Glycerol 3-phosphate => Coenzyme A + LPA(i-12:0/0:0); catalysed by Glycerol-3-phosphate acyltransferase 1, mitochondrial (GPAM)
3. LPA(i-12:0/0:0) + Isotetradecanoyl-CoA => Coenzyme A + PA(i-12:0/i-14:0); catalysed by 1-acyl-sn-glycerol-3-phosphate acyltransferase epsilon (AGPAT5)
4. PA(i-12:0/i-14:0) + Cytidine triphosphate => Pyrophosphate + CDP-DG(i-12:0/i-14:0); catalysed by Phosphatidate cytidylyltransferase 2 (CDS2); EC 2.7.7.41
5. Glycerol 3-phosphate + CDP-DG(i-12:0/i-14:0) => Cytidine monophosphate + PGP(i-12:0/i-14:0); catalysed by CDP-diacylglycerol--glycerol-3-phosphate 3-phosphatidyltransferase, mitochondrial (PGS1); EC 2.7.8.5
6. PGP(i-12:0/i-14:0) + Water => PG(i-12:0/i-14:0) + Phosphate; catalysed by Phosphatidylglycerophosphatase and protein-tyrosine phosphatase 1 (PTPMT1)
7. PG(i-12:0/i-14:0) + CDP-DG(a-25:0/i-19:0) => Cytidine monophosphate + CL(i-12:0/i-14:0/a-25:0/i-19:0); catalysed by Cardiolipin synthase (CRLS1)

## Linked pathways
Glycolysis via Dihydroxyacetone phosphate

## References
PMID 16678169, PMID 21173190, PMID 22409430, PMID 18238778, PMID 16460752, PMID 24549054, PMID 7772607, PMID 14702039, PMID 17974005